L-tyrosine degradation IV (to 4-methylphenol) in an organism or community that the file does not name
Subsystem of GCA_001077535.2 (dienerlab/2026_strain_course), a genome-scale metabolic model of an organism or community that the file does not name. It holds 13 reactions and 6 genes.

1. 4-hydroxyphenylacetate carboxy-lyase, EC 4.1.1.83
   H+ + 4-Hydroxyphenylacetate => CO2 + p-Cresol  (cytosol)
   Genes: CP011968_1_1064 or CP011968_1_163

2. methionine aminotransferase, EC 2.6.1.1, 2.6.1.57, 2.6.1.5, 2.6.1.27
   L-Tyrosine + 4-methylthio 2-oxobutyrate <=> L-Methionine + p-hydroxyphenylpyruvate  (cytosol)
   Genes: CP011968_1_116 or CP011968_1_2147 or CP011968_1_2472 or CP011968_1_2789

3. 2-keto-4-methylthiobutyrate transamination, EC 2.6.1.1, 2.6.1.57, 2.6.1.27
   L-Glutamate + 4-methylthio 2-oxobutyrate <=> 2-Oxoglutarate + L-Methionine  (cytosol)
   Genes: CP011968_1_116 or CP011968_1_2147 or CP011968_1_2472 or CP011968_1_2789

4. L-Aspartate:2-oxoglutarate aminotransferase, EC 2.6.1.1, 2.6.1.57, 2.6.1.27
   2-Oxoglutarate + L-Aspartate <=> L-Glutamate + Oxaloacetate  (cytosol)
   Genes: CP011968_1_116 or CP011968_1_2147 or CP011968_1_2472 or CP011968_1_2789

5. L-Tryptophan:2-oxoglutarate aminotransferase, EC 2.6.1.1, 2.6.1.57, 2.6.1.27
   2-Oxoglutarate + L-Tryptophan <=> L-Glutamate + Indolepyruvate  (cytosol)
   Genes: CP011968_1_116 or CP011968_1_2147 or CP011968_1_2472 or CP011968_1_2789

6. L-Phenylalanine:2-oxoglutarate aminotransferase, EC 2.6.1.1, 2.6.1.57, 2.6.1.27
   2-Oxoglutarate + L-Phenylalanine <=> L-Glutamate + Phenylpyruvate  (cytosol)
   Genes: CP011968_1_116 or CP011968_1_2147 or CP011968_1_2472 or CP011968_1_2789

7. L-Tyrosine:2-oxoglutarate aminotransferase, EC 2.6.1.1, 2.6.1.57, 2.6.1.27
   2-Oxoglutarate + L-Tyrosine <=> L-Glutamate + p-hydroxyphenylpyruvate  (cytosol)
   Genes: CP011968_1_116 or CP011968_1_2147 or CP011968_1_2472 or CP011968_1_2789

8. L-Cysteine:2-oxoglutarate aminotransferase, EC 2.6.1.1, 2.6.1.57, 2.6.1.27
   2-Oxoglutarate + L-Cysteine <=> L-Glutamate + Mercaptopyruvate  (cytosol)
   Genes: CP011968_1_116 or CP011968_1_2147 or CP011968_1_2472 or CP011968_1_2789

9. L-Cysteate:2-oxoglutarate aminotransferase, EC 2.6.1.1, 2.6.1.57, 2.6.1.27
   2-Oxoglutarate + L-Cysteate <=> L-Glutamate + 3-Sulfopyruvate  (cytosol)
   Genes: CP011968_1_116 or CP011968_1_2147 or CP011968_1_2472 or CP011968_1_2789

10. 3-Sulfino-L-alanine:2-oxoglutarate aminotransferase, EC 2.6.1.1, 2.6.1.57, 2.6.1.27
   2-Oxoglutarate + 3-Sulfinoalanine <=> L-Glutamate + 3-Sulfinopyruvate  (cytosol)
   Genes: CP011968_1_116 or CP011968_1_2147 or CP011968_1_2472 or CP011968_1_2789

11. 5-Hydroxy-L-tryptophan:2-oxoglutarate aminotransferase, EC 2.6.1.1, 2.6.1.57, 2.6.1.27
   2-Oxoglutarate + 5-Hydroxy-L-tryptophan <=> L-Glutamate + 5-Hydroxyindolepyruvate  (cytosol)
   Genes: CP011968_1_116 or CP011968_1_2147 or CP011968_1_2472 or CP011968_1_2789

12. L-erythro-4-Hydroxyglutamate:2-oxoglutarate aminotransferase, EC 2.6.1.1, 2.6.1.57, 2.6.1.27
   2-Oxoglutarate + (2S,4R)-2-amino-4-hydroxypentanedioate <=> L-Glutamate + (2R)-2-hydroxy-4-oxopentanedioate  (cytosol)
   Genes: CP011968_1_116 or CP011968_1_2147 or CP011968_1_2472 or CP011968_1_2789

13. L-arogenate:2-oxoglutarate aminotransferase, EC 2.6.1.1, 2.6.1.57, 2.6.1.27
   Oxaloacetate + Pretyrosine <=> L-Aspartate + Prephenate  (cytosol)
   Genes: CP011968_1_116 or CP011968_1_2147 or CP011968_1_2472 or CP011968_1_2789

Genes: CP011968_1_116, CP011968_1_2147, CP011968_1_2472, CP011968_1_2789, CP011968_1_1064, CP011968_1_163